Model Exported from COBRA Toolbox (emilpaulitz/PCM): transport
Organism: an organism or community that the file does not name
119 reactions and 8 genes.

1. ABC Acyl Transporter D family member 2, chloroplastic (ABCAT_h1), EC 7.-.-.-
   [FA0705] CoA 16:0 [Palmitoyl-CoA] [outerChloroplastEnvelopeMembrane] → [FA0705] CoA 16:0 [Palmitoyl-CoA] [cytosol]
   Genes: ATTsu_0_1G49820

2. ABC Acyl Transporter D family member 2, chloroplastic (ABCAT_h2), EC 7.-.-.-
   [FA0705] CoA 18:0 [Stearoyl-CoA] [outerChloroplastEnvelopeMembrane] → [FA0705] CoA 18:0 [Stearoyl-CoA] [cytosol]
   Genes: ATTsu_0_1G49820

3. ABC Acyl Transporter D family member 2, chloroplastic (ABCAT_h3), EC 7.-.-.-
   [FA0705] CoA 18:1(9Z) [Oleoyl-CoA] [outerChloroplastEnvelopeMembrane] → [FA0705] CoA 18:1(9Z) [Oleoyl-CoA] [cytosol]
   Genes: ATTsu_0_1G49820

4. fatty acid binding proteins (ABCAT_h4), EC 7.-.-.-
   [FA0705] CoA 18:2(9Z,12Z) [Linoleoyl-CoA] [chloroplastMembrane] → [FA0705] CoA 18:2(9Z,12Z) [Linoleoyl-CoA] [cytosol]
   Genes: ATTsu_0_1G49820

5. fatty acid binding proteins (ABCAT_h5), EC 7.-.-.-
   [FA0705] CoA 18:3(9Z,12Z,15Z) [Linolenoyl-CoA] [chloroplastMembrane] → [FA0705] CoA 18:3(9Z,12Z,15Z) [Linolenoyl-CoA] [cytosol]
   Genes: ATTsu_0_1G49820

6. protein FATTY ACID EXPORT 1, chloroplastic (FAX1_h1)
   [FA0101] FA 16:0 [chloroplast] → [FA0101] FA 16:0 [outerChloroplastEnvelopeMembrane]
   Genes: ATTsu_0_3G52760

7. protein FATTY ACID EXPORT 1, chloroplastic (FAX1_h2)
   [FA0101] FA 18:0 [chloroplast] → [FA0101] FA 18:0 [outerChloroplastEnvelopeMembrane]
   Genes: ATTsu_0_3G52760

8. Protein FATTY ACID EXPORT 1, chloroplastic (FAX1_h3)
   [FA0101] FA 18:1(9Z) [chloroplast] → [FA0101] FA 18:1(9Z) [outerChloroplastEnvelopeMembrane]
   Genes: ATTsu_0_3G52760

9. transport, Coenzyme-A (Tr_CoA_c1)
   Coenzyme A [cytosol] → Coenzyme A [chloroplast]

10. transport, Coenzyme-A (reversible) (Tr_CoA_c1_REV)
   Coenzyme A [chloroplast] → Coenzyme A [cytosol]

11. Fum exporter (Tr_Fum)
   Fumarate [chloroplast] → Fumarate [cytosol]

12. G6P exporter (Tr_GPT1)
   Orthophosphate [chloroplast] + beta-D-glucose 6-phosphate [cytosol] → Orthophosphate [cytosol] + beta-D-glucose 6-phosphate [chloroplast]

13. H-Cys exporter (Tr_HCys)
   Homocysteine [chloroplast] → Homocysteine [cytosol]

14. Lys exporter (Tr_Lys2)
   Lysine [chloroplast] → Lysine [cytosol]

15. NAD transporter (Tr_NDT3)
   Nicotinamide adenine dinucleotide [cytosol] → Nicotinamide adenine dinucleotide [chloroplast]

16. NAD transporter (reversible) (Tr_NDT3_REV)
   Nicotinamide adenine dinucleotide [chloroplast] → Nicotinamide adenine dinucleotide [cytosol]

17. NO2 transporter (Tr_NO2)
   Nitrite [cytosol] → Nitrite [chloroplast]

18. Polyol transporter 5 (Tr_PLT5)
   D-Ribose [cytosol] → D-Ribose [chloroplast]

19. PRPP exporter (Tr_PRPP)
   5-Phosphoribosyl 1-pyrophosphate [chloroplast] → 5-Phosphoribosyl 1-pyrophosphate [cytosol]

20. Phe exporter (Tr_Phe2)
   Phenylalanine [chloroplast] → Phenylalanine [cytosol]

21. Ser exporter (Tr_Ser2)
   Serine [chloroplast] → Serine [cytosol]

22. transport, PA (Tr_TGD_1)
   [GP1001] PA(16:0/18:2(9Z,12Z)), eukaryotic [outerChloroplastEnvelopeMembrane] → [GP1001] PA(16:0/18:2(9Z,12Z)), eukaryotic [chloroplastMembrane]
   Genes: ATTsu_0_1G28310 and ATTsu_0_1G58290 and ATTsu_0_3G29670 and At1g27695 and At3g06960

23. transport, PA (Tr_TGD_2)
   [GP1001] PA(18:2(9Z,12Z)/18:2(9Z,12Z)) [outerChloroplastEnvelopeMembrane] → [GP1001] PA(18:2(9Z,12Z)/18:2(9Z,12Z)) [chloroplastMembrane]
   Genes: ATTsu_0_1G28310 and ATTsu_0_1G58290 and ATTsu_0_3G29670 and At1g27695 and At3g06960

24. transport, PA (Tr_TGD_3)
   [GP1001] PA(18:1(9Z)_18:2(9Z,12Z)) [outerChloroplastEnvelopeMembrane] → [GP1001] PA(18:1(9Z)_18:2(9Z,12Z)) [chloroplastMembrane]
   Genes: ATTsu_0_1G28310 and ATTsu_0_1G58290 and ATTsu_0_3G29670 and At1g27695 and At3g06960

25. Ammonia transporter (Tr_nh4)
   Ammonia [cytosol] → Ammonia [chloroplast]

26. 2-Oxoglutaramate transporter (Tr_oxgl)
   2-Oxoglutaramate [cytosol] → 2-Oxoglutaramate [chloroplast]

27. 2-Oxosuccinamate transporter (Tr_oxsuc)
   2-Oxosuccinamate [cytosol] → 2-Oxosuccinamate [chloroplast]

28. p-ABA transporter, precursor for THF production (Tr_pABA)
   4-Aminobenzoate; p-ABA [chloroplast] → 4-Aminobenzoate; p-ABA [cytosol] + THF biosynthesis ex-/import constraint [chloroplast]

29. Tr_THF
   5,6,7,8-Tetrahydrofolate [cytosol] + THF biosynthesis ex-/import constraint [chloroplast] → 5,6,7,8-Tetrahydrofolate [chloroplast]

30. Tr_THF (reversible) (Tr_THF_REV)
   5,6,7,8-Tetrahydrofolate [chloroplast] → 5,6,7,8-Tetrahydrofolate [cytosol] + THF biosynthesis ex-/import constraint [chloroplast]

31. riboflavin transporter (Tr_riboflav)
   Riboflavin [chloroplast] → Riboflavin [cytosol]
   Note: Riboflavin produced in chloroplasts and metabolized in plastid, cytosol, mitochondrion according to Sandoval et al 2008 ( 10.1074/jbc.M803416200 )

32. trans-zeatin riboside transporter, precursor for zeatin/cytokininin production (Tr_tZrib)
   trans-Zeatin riboside [chloroplast] → trans-Zeatin riboside [cytosol]

33. Xanthoxin transporter, precursor for ABA production (Tr_xanth)
   Xanthoxin [chloroplast] → Xanthoxin [cytosol]

34. t_CLT
   gamma-L-Glutamyl-L-cysteine [chloroplast] → gamma-L-Glutamyl-L-cysteine [cytosol]

35. t_MEX
   Maltose [chloroplast] → Maltose [cytosol]

36. t_XPT_E4P
   Orthophosphate [chloroplast] + D-Erythrose 4-phosphate [cytosol] → Orthophosphate [cytosol] + Erythrose 4-phosphate [chloroplast]

37. t_XPT_R5P
   Orthophosphate [chloroplast] + D-Ribulose 5-phosphate [cytosol] → Orthophosphate [cytosol] + Ribulose 5-phosphate [chloroplast]

38. t_XPT_X5P
   Orthophosphate [chloroplast] + D-Xylulose 5-phosphate [cytosol] → Orthophosphate [cytosol] + Xylulose 5-phosphate [chloroplast]

39. t_pGlcT
   Glucose [chloroplast] → Glucose [cytosol]

40. AC diffusion (Tr_AC1)
   Acetate [cytosol] → Acetate [chloroplast]

41. AC diffusion (reversible) (Tr_AC1_REV)
   Acetate [chloroplast] → Acetate [cytosol]

42. Brittle1 protein transporter (Tr_BT11)
   Adenosine 5-monophosphate [chloroplast] → Adenosine 5-monophosphate [cytosol]

43. NAD transporter (reversible) (Tr_NDT1_REV)
   Adenosine 5-monophosphate [cytosol] + Nicotinamide adenine dinucleotide [chloroplast] → Adenosine 5-monophosphate [chloroplast] + Nicotinamide adenine dinucleotide [cytosol]

44. NAD transporter (Tr_NDT1)
   Adenosine 5-monophosphate [chloroplast] + Nicotinamide adenine dinucleotide [cytosol] → Adenosine 5-monophosphate [cytosol] + Nicotinamide adenine dinucleotide [chloroplast]

45. Brittle1 protein transporter (Tr_BT12)
   Adenosine 5-diphosphate [chloroplast] → Adenosine 5-diphosphate [cytosol]

46. NAD transporter (reversible) (Tr_NDT2_REV)
   Adenosine 5-diphosphate [cytosol] + Nicotinamide adenine dinucleotide [chloroplast] → Adenosine 5-diphosphate [chloroplast] + Nicotinamide adenine dinucleotide [cytosol]

47. NAD transporter (Tr_NDT2)
   Adenosine 5-diphosphate [chloroplast] + Nicotinamide adenine dinucleotide [cytosol] → Adenosine 5-diphosphate [cytosol] + Nicotinamide adenine dinucleotide [chloroplast]

48. t_NTT (reversible) (t_NTT_REV)
   Adenosine 5-triphosphate [chloroplast] + Adenosine 5-diphosphate [cytosol] → Adenosine 5-triphosphate [cytosol] + Adenosine 5-diphosphate [chloroplast]

49. Nucleotide transporter (Tr_NTT)
   Adenosine 5-triphosphate [cytosol] + Adenosine 5-diphosphate [chloroplast] + Orthophosphate [chloroplast] → Adenosine 5-triphosphate [chloroplast] + Adenosine 5-diphosphate [cytosol] + Orthophosphate [cytosol]

50. Brittle1 protein transporter (Tr_BT13)
   Adenosine 5-triphosphate [chloroplast] → Adenosine 5-triphosphate [cytosol]

51. Import Pi (Tr_Pi)
   3 H2O, water [cytosol] + 3 Adenosine 5-triphosphate [cytosol] → 3 Adenosine 5-diphosphate [cytosol] + 2 Orthophosphate [cytosol] + Orthophosphate [chloroplast] + 3 H+, proton [chloroplast]

52. transport, PC (reversible) (Tr_H_REV)
   H+, proton [chloroplast] → H+, proton [cytosol]

53. transport, PC (Tr_H)
   H+, proton [cytosol] → H+, proton [chloroplast]

54. Tr_Pyr_H_hc (reversible) (Tr_Pyr_H_hc_REV)
   Pyruvate [chloroplast] + H+, proton [chloroplast] → Pyruvate [cytosol] + H+, proton [cytosol]

55. Tr_Pyr_H_hc
   Pyruvate [cytosol] + H+, proton [cytosol] → Pyruvate [chloroplast] + H+, proton [chloroplast]

56. Tr_Pyr_Mal_hc
   Pyruvate [chloroplast] + Malate [cytosol] → Pyruvate [cytosol] + Malate [chloroplast]

57. Tr_Pyr_Mal_hc (reversible) (Tr_Pyr_Mal_hc_REV)
   Pyruvate [cytosol] + Malate [chloroplast] → Pyruvate [chloroplast] + Malate [cytosol]

58. t_DiT2
   Glutamate [chloroplast] + Malate [cytosol] → Glutamate [cytosol] + Malate [chloroplast]

59. Glu importer (Tr_Glu2)
   Glutamate [cytosol] → Glutamate [chloroplast]

60. t_DiT1
   alpha-Ketoglutarate, 2-Oxoglutarate [cytosol] + Malate [chloroplast] → alpha-Ketoglutarate, 2-Oxoglutarate [chloroplast] + Malate [cytosol]

61. t_DiT1b
   Oxaloacetate [cytosol] + Malate [chloroplast] → Oxaloacetate [chloroplast] + Malate [cytosol]

62. transport, Uracil (Tr_Ura)
   H+, proton [cytosol] + Uracil [cytosol] → H+, proton [chloroplast] + Uracil [chloroplast]
   Genes: ATTsu_0_5G12510

63. t_NTT
   Adenosine 5-triphosphate [cytosol] + Adenosine 5-diphosphate [chloroplast] → Adenosine 5-triphosphate [chloroplast] + Adenosine 5-diphosphate [cytosol]

64. transport, CMP (Tr_CMPh)
   Cytidine 5-monophosphate [chloroplast] → Cytidine 5-monophosphate [cytosol]

65. transport, CMP (reversible) (Tr_CMPh_REV)
   Cytidine 5-monophosphate [cytosol] → Cytidine 5-monophosphate [chloroplast]

66. CO2 diffusion (Tr_CO2h)
   CO2, carbon dioxide [cytosol] → CO2, carbon dioxide [chloroplast]

67. CO2 diffusion (reversible) (Tr_CO2h_REV)
   CO2, carbon dioxide [chloroplast] → CO2, carbon dioxide [cytosol]

68. transport, CTP (Tr_CTPh)
   Cytidine triphosphate [cytosol] → Cytidine triphosphate [chloroplast]

69. transport, CTP (reversible) (Tr_CTPh_REV)
   Cytidine triphosphate [chloroplast] → Cytidine triphosphate [cytosol]

70. transport, CAs (Tr_Cas_h)
   N-Carbamoyl-L-aspartate [chloroplast] → N-Carbamoyl-L-aspartate [cytosol]

71. transport, CAs (reversible) (Tr_Cas_h_REV)
   N-Carbamoyl-L-aspartate [cytosol] → N-Carbamoyl-L-aspartate [chloroplast]

72. transport, dAD (Tr_DHL_h)
   (R)-N6-dihydrolipoyl-L-lysyl-(protein) [cytosol] → (R)-N6-dihydrolipoyl-L-lysyl-(protein) [chloroplast]

73. transport, dAD (reversible) (Tr_DHL_h_REV)
   (R)-N6-dihydrolipoyl-L-lysyl-(protein) [chloroplast] → (R)-N6-dihydrolipoyl-L-lysyl-(protein) [cytosol]

74. transport, GDP (Tr_GDP)
   Guanosine diphosphate [cytosol] → Guanosine diphosphate [chloroplast]

75. transport, GDP (reversible) (Tr_GDP_REV)
   Guanosine diphosphate [chloroplast] → Guanosine diphosphate [cytosol]

76. transport, PC (Tr_GLE1)
   [GP0101] PC(16:0/18:2(9Z,12Z)) [cytosol] → [GP0101] PC(16:0/18:2(9Z,12Z)) [outerChloroplastEnvelopeMembrane]

77. transport, PC (reversible) (Tr_GLE1_REV)
   [GP0101] PC(16:0/18:2(9Z,12Z)) [outerChloroplastEnvelopeMembrane] → [GP0101] PC(16:0/18:2(9Z,12Z)) [cytosol]

78. transport, PC (Tr_GLE2)
   [GP0101] PC(18:1(9Z)_18:2(9Z,12Z)) [cytosol] → [GP0101] PC(18:1(9Z)_18:2(9Z,12Z)) [outerChloroplastEnvelopeMembrane]

79. transport, PC (reversible) (Tr_GLE2_REV)
   [GP0101] PC(18:1(9Z)_18:2(9Z,12Z)) [outerChloroplastEnvelopeMembrane] → [GP0101] PC(18:1(9Z)_18:2(9Z,12Z)) [cytosol]

80. transport, PC (Tr_GLE3)
   [GP0101] PC(18:2(9Z,12Z)/18:2(9Z,12Z)) [cytosol] → [GP0101] PC(18:2(9Z,12Z)/18:2(9Z,12Z)) [outerChloroplastEnvelopeMembrane]

81. transport, PC (reversible) (Tr_GLE3_REV)
   [GP0101] PC(18:2(9Z,12Z)/18:2(9Z,12Z)) [outerChloroplastEnvelopeMembrane] → [GP0101] PC(18:2(9Z,12Z)/18:2(9Z,12Z)) [cytosol]

82. transport, GTP (Tr_GTP)
   Guanosine triphosphate [cytosol] → Guanosine triphosphate [chloroplast]

83. transport, GTP (reversible) (Tr_GTP_REV)
   Guanosine triphosphate [chloroplast] → Guanosine triphosphate [cytosol]

84. H2O diffusion (Tr_H2Oh)
   H2O, water [cytosol] → H2O, water [chloroplast]

85. H2O diffusion (reversible) (Tr_H2Oh_REV)
   H2O, water [chloroplast] → H2O, water [cytosol]

86. H2S diffusion (Tr_H2S1)
   Hydrosulfide [cytosol] → Hydrosulfide [chloroplast]

87. H2S diffusion (reversible) (Tr_H2S1_REV)
   Hydrosulfide [chloroplast] → Hydrosulfide [cytosol]

88. transport, MOB (Tr_MOB_c1)
   3-Methyl-2-oxobutanoate [chloroplast] → 3-Methyl-2-oxobutanoate [cytosol]

89. transport, MOB (reversible) (Tr_MOB_c1_REV)
   3-Methyl-2-oxobutanoate [cytosol] → 3-Methyl-2-oxobutanoate [chloroplast]

90. transport, NAR (Tr_NAR)
   Nicotinic acid ribonucleotide [chloroplast] → Nicotinic acid ribonucleotide [cytosol]

91. transport, NAR (reversible) (Tr_NAR_REV)
   Nicotinic acid ribonucleotide [cytosol] → Nicotinic acid ribonucleotide [chloroplast]

92. O2 diffusion (Tr_O2h)
   O2, oxygen [cytosol] → O2, oxygen [chloroplast]

93. O2 diffusion (reversible) (Tr_O2h_REV)
   O2, oxygen [chloroplast] → O2, oxygen [cytosol]

94. transport, OPDA (Tr_OPDA_c1)
   [FA0201] FA 18:4;O [(15Z)-12-Oxophyto-10,15-dienoate] [chloroplastMembrane] → [FA0201] FA 18:4;O [(15Z)-12-Oxophyto-10,15-dienoate] [cytosol]

95. transport, OPDA (reversible) (Tr_OPDA_c1_REV)
   [FA0201] FA 18:4;O [(15Z)-12-Oxophyto-10,15-dienoate] [cytosol] → [FA0201] FA 18:4;O [(15Z)-12-Oxophyto-10,15-dienoate] [chloroplastMembrane]

96. transport, SA (Tr_SA)
   Shikimate [chloroplast] → Shikimate [cytosol]

97. transport, SA (reversible) (Tr_SA_REV)
   Shikimate [cytosol] → Shikimate [chloroplast]

98. SO4 diffusion (Tr_SO4)
   Sulfate [cytosol] → Sulfate [chloroplast]

99. SO4 diffusion (reversible) (Tr_SO4_REV)
   Sulfate [chloroplast] → Sulfate [cytosol]

100. TP/Pi translocator (Tr_TPT1)
   Orthophosphate [cytosol] + 3-Phosphoglycerate [chloroplast] → Orthophosphate [chloroplast] + 3-Phosphoglycerate [cytosol]

101. TP/Pi translocator (reversible) (Tr_TPT1_REV)
   Orthophosphate [chloroplast] + 3-Phosphoglycerate [cytosol] → Orthophosphate [cytosol] + 3-Phosphoglycerate [chloroplast]

102. t TPT DAP (tPT_DAP)
   Orthophosphate [cytosol] + glycerone phosphate [chloroplast] + 3-Phosphoglycerate [cytosol] → Orthophosphate [chloroplast] + Dihydroxyacetone phosphate [cytosol] + 3-Phosphoglycerate [chloroplast]

103. TP/Pi translocator (reversible) (Tr_TPT3_REV)
   Orthophosphate [chloroplast] + Dihydroxyacetone phosphate [cytosol] → Orthophosphate [cytosol] + glycerone phosphate [chloroplast]

104. TP/Pi translocator (Tr_TPT3)
   Orthophosphate [cytosol] + glycerone phosphate [chloroplast] → Orthophosphate [chloroplast] + Dihydroxyacetone phosphate [cytosol]

105. t TPT G3P (tPT_G3P)
   Orthophosphate [cytosol] + Glyceraldehyde 3-phosphate [chloroplast] + 3-Phosphoglycerate [cytosol] → Orthophosphate [chloroplast] + Glyceraldehyde 3-phosphate [cytosol] + 3-Phosphoglycerate [chloroplast]

106. TP/Pi translocator (reversible) (Tr_TPT2_REV)
   Orthophosphate [chloroplast] + Glyceraldehyde 3-phosphate [cytosol] → Orthophosphate [cytosol] + Glyceraldehyde 3-phosphate [chloroplast]

107. TP/Pi translocator (Tr_TPT2)
   Orthophosphate [cytosol] + Glyceraldehyde 3-phosphate [chloroplast] → Orthophosphate [chloroplast] + Glyceraldehyde 3-phosphate [cytosol]

108. adomet / adohcy exchange (Tr_aMet_ahCys)
   Adenosylhomocysteine [cytosol] + S-Adenosylmethionine [chloroplast] → Adenosylhomocysteine [chloroplast] + S-Adenosylmethionine [cytosol]
   Note: see doi.org/10.1104/pp.106.086975 , doi.org/10.3389/fpls.2021.643403

109. adomet / adohcy exchange (reversible) (Tr_aMet_ahCys_REV)
   Adenosylhomocysteine [chloroplast] + S-Adenosylmethionine [cytosol] → Adenosylhomocysteine [cytosol] + S-Adenosylmethionine [chloroplast]
   Note: see doi.org/10.1104/pp.106.086975 , doi.org/10.3389/fpls.2021.643403

110. transport, beta-GG (Tr_beta-GG_c)
   3-beta-D-Galactosyl-sn-glycerol [chloroplast] → 3-beta-D-Galactosyl-sn-glycerol [cytosol]

111. transport, beta-GG (reversible) (Tr_beta-GG_c_REV)
   3-beta-D-Galactosyl-sn-glycerol [cytosol] → 3-beta-D-Galactosyl-sn-glycerol [chloroplast]

112. transport, tRNA (Tr_tRNA)
   tRNA(Glu) [cytosol] → tRNA(Glu) [chloroplast]

113. transport, tRNA (reversible) (Tr_tRNA_REV)
   tRNA(Glu) [chloroplast] → tRNA(Glu) [cytosol]

114. glycolate transporter (t_GA)
   Glycolate [chloroplast] → Glycolate [cytosol] + photorespiration exchange constraint [chloroplast]

115. glycolate transporter (reversible) (t_GA_REV)
   Glycolate [cytosol] + photorespiration exchange constraint [chloroplast] → Glycolate [chloroplast]

116. glycerate transporter (reversible) (t_Gl_REV)
   D-glycerate [cytosol] + photorespiration exchange constraint [chloroplast] → Glycerate [chloroplast]

117. glycerate transporter (t_Gl)
   Glycerate [chloroplast] → D-glycerate [cytosol] + photorespiration exchange constraint [chloroplast]

118. t_PPT
   Orthophosphate [chloroplast] + Phosphoenolpyruvate [cytosol] → Orthophosphate [cytosol] + Phosphoenolpyruvate [chloroplast]

119. t_PPT (reversible) (t_PPT_REV)
   Orthophosphate [cytosol] + Phosphoenolpyruvate [chloroplast] → Orthophosphate [chloroplast] + Phosphoenolpyruvate [cytosol]